De Novo Triacylglycerol Biosynthesis TG(18:4(6Z,9Z,12Z,15Z)/18:4(6Z,9Z,12Z,15Z)/22:5(7Z,10Z,13Z,16Z,19Z)) (SMP0091299, PW092319)

Organism: Rattus norvegicus
Category: Metabolic

Summary:
A triglyceride (TG, triacylglycerol, TAG, or triacylglyceride) is an ester derived from glycerol and three fatty acids. Triglycerides are the main constituents of body fat in humans and other animals, as well as vegetable fat. They are also present in the blood to enable the bidirectional transference of adipose fat and blood glucose from the liver, and are a major component of human skin oils (Wikipedia). De novo biosynthesis of triglycerides is also known as the phosphatidic acid pathway, and it is mainly associated with the liver and adipose tissue. All membrane-localized enzymes are coloured dark green in the image. First, dihydroxyacetone phosphate (or glycerone phosphate) from glycolysis is used by the cytosolic enzyme glycerol-3-phosphate dehydrogenase [NAD(+)] to synthesize sn-glycerol 3-phosphate. Second, the mitochondrial outer membrane enzyme glycerol-3-phosphate acyltransferase esterifies an acyl-group to the sn-1 position of sn-glycerol 3-phosphate to form 1-acyl-sn-glycerol 3-phosphate (lysophosphatidic acid or LPA). The next three steps are localized to the endoplasmic reticulum membrane. The enzyme 1-acyl-sn-glycerol-3-phosphate acyltransferase converts LPA into phosphatidic acid (1,2-diacyl-sn-glycerol 3-phosphate) by esterifying an acyl-group to the sn-2 position of the glycerol backbone. Next, magnesium-dependent phosphatidate phosphatase catalyzes the conversion of phosphatidic acid into diacylglycerol. Last, the enzyme diacylglycerol O-acyltransferase synthesizes triacylglycerol from diacylglycerol and a fatty acyl-CoA.

Reactions:
1. NADH + Dihydroxyacetone phosphate + Hydrogen Ion => NAD + Glycerol 3-phosphate; catalyst: Glycerol-3-phosphate dehydrogenase [NAD(+)], cytoplasmic (Gpd1l)
2. Glycerol 3-phosphate + Stearidonoyl-CoA => Coenzyme A + LPA(18:4(6Z,9Z,12Z,15Z)/0:0); catalyst: Glycerol-3-phosphate acyltransferase 2, mitochondrial (Gpat2)
3. Transport: LPA(18:4(6Z,9Z,12Z,15Z)/0:0) [Mitochondrial Outer Membrane] => LPA(18:4(6Z,9Z,12Z,15Z)/0:0) [Endoplasmic Reticulum Membrane]
4. LPA(18:4(6Z,9Z,12Z,15Z)/0:0) + Stearidonoyl-CoA => Coenzyme A + PA(18:4(6Z,9Z,12Z,15Z)/18:4(6Z,9Z,12Z,15Z)); catalyst: 1-acylglycerol-3-phosphate O-acyltransferase 1
5. Water + PA(18:4(6Z,9Z,12Z,15Z)/18:4(6Z,9Z,12Z,15Z)) => DG(18:4(6Z,9Z,12Z,15Z)/18:4(6Z,9Z,12Z,15Z)/0:0) + Phosphate; catalyst: Lipin 2
6. Clupanodonoyl-CoA + DG(18:4(6Z,9Z,12Z,15Z)/18:4(6Z,9Z,12Z,15Z)/0:0) => Coenzyme A + TG(18:4(6Z,9Z,12Z,15Z)/18:4(6Z,9Z,12Z,15Z)/22:5(7Z,10Z,13Z,16Z,19Z)); catalyst: Diacylglycerol O-acyltransferase (Dgat1)

Linked pathways:
Glycolysis via Dihydroxyacetone phosphate

Proteins:
Glycerol-3-phosphate dehydrogenase [NAD(+)] (Gpd1l, D3ZAP9); Glycerol-3-phosphate acyltransferase 2, mitochondrial (Gpat2, D3ZI76); 1-acylglycerol-3-phosphate O-acyltransferase 1; Lipin 2; Diacylglycerol O-acyltransferase 1 (Dgat1, Q9ERM3)

Metabolites:
Clupanodonoyl-CoA; Coenzyme A; DG(18:4(6Z,9Z,12Z,15Z)/18:4(6Z,9Z,12Z,15Z)/0:0); Dihydroxyacetone phosphate; Glycerol 3-phosphate; Hydrogen Ion; LPA(18:4(6Z,9Z,12Z,15Z)/0:0); NAD; NADH; PA(18:4(6Z,9Z,12Z,15Z)/18:4(6Z,9Z,12Z,15Z)); Phosphate; Stearidonoyl-CoA; TG(18:4(6Z,9Z,12Z,15Z)/18:4(6Z,9Z,12Z,15Z)/22:5(7Z,10Z,13Z,16Z,19Z)); Water